One subsystem of AGORA2 Campylobacter coli 67 8, a genome-scale metabolic model of Campylobacter coli 67 8, version 2.01: 4 reactions and 4 genes.

1. 1-beta-Aspartyl-N-acetyl-D-glucosaminylamine L-asparaginohydrolase
   N4-(Acetyl-Beta-D-Glucosaminyl)Asparagine + H2O <=> N-acetyl-D-glucosamine + L-asparagine  (cytosol)
   Genes: WP_002823804.1

2. CMP-N-acetylneuraminate:alpha-N-acetylneuraminyl-2,3-beta-D-galactoside alpha-2,8-N-acetylneuraminyltransferase
   CMP-N-acetyl-beta-neuraminate(2-) + alpha-N-acetylneuraminosyl-(2->3)-beta-D-galactosyl-(1->4)-beta-D-glucosylceramide(1-) <=> CMP + GD3 + H+  (cytosol)
   Genes: CCO7_RS01360

3. CMP-N-acetylneuraminate:alpha-N-acetylneuraminyl-2,3-beta-D-galactoside alpha-2,8-N-acetylneuraminyltransferase
   alpha-N-Acetylneuraminyl-2,3-beta-D-galactosyl-R + CMP-N-acetyl-beta-neuraminate(2-) <=> alpha-N-Acetylneuraminyl-2,8-alpha-N-acetylneuraminyl-2,3-beta-D- galactosyl-R + CMP + H+  (cytosol)
   Genes: CCO7_RS01360

4. UDP-alpha-D-galactose:D-galactosyl-(1->4)-beta-D-glucosyl-R 3-beta-galactosyltransferase
   D-Galactosyl-1,4-beta-D-glucosyl-R + UDP-D-galactose(2-) <=> D-Galactosyl-1,3-beta-D-galactosyl-1,4-beta-D-glucosyl-R + H+ + UDP  (cytosol)
   Genes: WP_002778080.1 or CCO7_RS01230

Genes: WP_002823804.1, CCO7_RS01360, WP_002778080.1, CCO7_RS01230

Subsystem: N-glycan degradation